One subsystem of kegg_model (ArnaudBelcour/kegg2bipartitegraph), a genome-scale metabolic model of an organism or community that the file does not name: 6 reactions and 3 genes.

1. R13066
   Apigenin => Naringenin  (cytosol)
   Genes: K26176

2. R13073
   Naringenin + NADH + H+ => Phloretin + NAD+  (cytosol)
   Genes: K26178

3. phloretin acylhydrolase (phloroglucinol-forming)
   Phloretin + H2O => Phloretate + Phloroglucinol  (cytosol)
   Genes: K22906

4. R13069
   Luteolin => Eriodictyol  (cytosol)
   Genes: K26176

5. R13072
   Eriodictyol + NADH + H+ => 3-Hydroxyphloretin + NAD+  (cytosol)
   Genes: K26178

6. 3-hydroxyphloretin acylhydrolase (phloroglucinol-forming)
   3-Hydroxyphloretin + H2O => 3,4-Dihydroxyphenylpropanoate + Phloroglucinol  (cytosol)
   Genes: K22906

Subsystem: Flavone degradation, luteolin/apigenin => DHCA/phloretate